A KEGG organism pathway
Organism: Amycolatopsis nalaikhensis (Prokaryotes > Bacteria > Actinomycetota > Amycolatopsis)
Derived from the reference map by orthology, which does not show that the pathway is active here.
Only part of this genome's gene assignments is listed here. (part 5 of 5)

[Further reactions]
  3-Hydroxyanthranilate <=> Cinnavalininate. 2 3-Hydroxyanthranilate + 4 Oxygen <=> Cinnavalininate + 2 Superoxide + 2 Hydrogen peroxide + 2 H+ (R02670, EC 1.11.1.21). Catalysed by catalase-peroxidase: katG.
  Nicotinate D-ribonucleotide <=> Deamino-NAD+. Deamino-NAD+ + H2O <=> AMP + Nicotinate D-ribonucleotide (R03004, EC 3.6.1.22). Catalysed by NAD+ diphosphatase: nudC (QP939_06770).
  NAD+ <=> NADP+. NADPH + NAD+ <=> NADP+ + NADH (R00112, EC 1.6.1.1). Catalysed by NAD(P) transhydrogenase: sthA (QP939_48900).
  dGDP <=> dGTP. dGTP + Pyruvate <=> dGDP + Phosphoenolpyruvate (R01858, EC 2.7.1.40). Catalysed by pyruvate kinase: pyk.
  dGDP <=> dGMP. ATP + dGMP <=> ADP + dGDP (R02090, EC 2.7.4.8). Catalysed by guanylate kinase: gmk.
  dCDP <=> dCMP. ATP + dCMP <=> ADP + dCDP (R01665, EC 2.7.4.25). Catalysed by CMP/dCMP kinase: cmk.
  Links Enzyme N6-(lipoyl)lysine + 4-Methyl-2-oxopentanoate and [Dihydrolipoyllysine-residue (2-methylpropanoyl)transferase] S-(3-methylbutanoyl)dihydrolipoyllysine. 4-Methyl-2-oxopentanoate + Enzyme N6-(lipoyl)lysine <=> [Dihydrolipoyllysine-residue (2-methylpropanoyl)transferase] S-(3-methylbutanoyl)dihydrolipoyllysine + CO2 (R01702, EC 1.2.4.4). Catalysed by 2-oxoisovalerate dehydrogenase E1 component subunit alpha: pdhA; 2-oxoisovalerate dehydrogenase E1 component subunit beta: QP939_25050.
  L-Alanine <=> Pyruvate. L-Alanine + NAD+ + H2O <=> Pyruvate + Ammonia + NADH + H+ (R00396, EC 1.4.1.1). Catalysed by alanine dehydrogenase: ald (QP939_22875).
  L-Alanine <=> D-Alanine (R00401, EC 5.1.1.1). Catalysed by alanine racemase: alr (QP939_08880).
  (1R,6S)-1,6-Dihydroxycyclohexa-2,4-diene-1-carboxylate <=> Benzoate. Benzoate + NADPH + H+ + Oxygen <=> (1R,6S)-1,6-Dihydroxycyclohexa-2,4-diene-1-carboxylate + NADP+ (R05622, EC 1.14.12.10). Catalysed by benzoate/toluate 1,2-dioxygenase subunit alpha: benA; benzoate/toluate 1,2-dioxygenase subunit beta: benB; benzoate/toluate 1,2-dioxygenase reductase component: benC.
  Formate <=> CO2. Formate + NAD+ <=> H+ + CO2 + NADH (R00519, EC 1.17.1.9). Catalysed by formate dehydrogenase major subunit: fdh (QP939_38410).
  Formyl-CoA + Oxalate <=> Oxalyl-CoA + Formate. Formyl-CoA + Oxalate <=> Formate + Oxalyl-CoA (R07290, EC 2.8.3.16). Catalysed by formyl-CoA transferase: frc (QP939_40745).
  4-Guanidinobutanamide <=> 4-Guanidinobutanoate. 4-Guanidinobutanamide + H2O <=> 4-Guanidinobutanoate + Ammonia (R03180, EC 3.5.1.4). Catalysed by amidase: QP939_34945.
  Indole <=> L-Tryptophan. L-Serine + Indole <=> L-Tryptophan + H2O (R00674, EC 4.2.1.20). Catalysed by tryptophan synthase alpha chain: trpA.
  Androstenedione <=> Androsta-1,4-diene-3,17-dione. Androstenedione + Acceptor <=> Androsta-1,4-diene-3,17-dione + Reduced acceptor (R09884, EC 1.3.99.4). Catalysed by 3-oxosteroid 1-dehydrogenase: kstD (QP939_05615), kstD (QP939_49840).
  3-Hydroxy-9,10-secoandrosta-1,3,5(10)-triene-9,17-dione <=> 3,4-Dihydroxy-9,10-secoandrosta-1,3,5(10)-triene-9,17-dione. 3-Hydroxy-9,10-secoandrosta-1,3,5(10)-triene-9,17-dione + Reduced FMN + Oxygen <=> 3,4-Dihydroxy-9,10-secoandrosta-1,3,5(10)-triene-9,17-dione + FMN + H2O (R09819, EC 1.14.14.12). Catalysed by 3-hydroxy-9,10-secoandrosta-1,3,5(10)-triene-9,17-dione monooxygenase reductase component: QP939_49815.
  Thymidine <=> dTMP. ATP + Thymidine <=> ADP + dTMP (R01567, EC 2.7.1.21). Catalysed by thymidine kinase: QP939_39890.
  7,8-Diaminononanoate <=> 8-Amino-7-(carboxyamino)nonanoate. 7,8-Diaminononanoate + CO2 <=> 8-Amino-7-(carboxyamino)nonanoate (R12933, EC 6.3.3.3). Catalysed by dethiobiotin synthetase: bioD.
  3-Hydroxypimeloyl-CoA <=> 3-Oxopimeloyl-CoA. 3-Hydroxypimeloyl-CoA + NAD+ <=> 3-Oxopimeloyl-CoA + NADH + H+ (R05305, EC 1.1.1.35). Catalysed by 3-hydroxyacyl-CoA dehydrogenase / enoyl-CoA hydratase / 3-hydroxybutyryl-CoA epimerase: QP939_23170.
  ADP-glucose <=> alpha-Maltose 1-phosphate. ADP-glucose + D-Glucose 1-phosphate <=> ADP + alpha-Maltose 1-phosphate (R11530, EC 2.4.1.342). Catalysed by alpha-maltose-1-phosphate synthase: glgA (QP939_41420).
  Starch <=> Dextrin. Starch <=> Dextrin + Maltose (R02112, EC 3.2.1.1). Catalysed by maltose alpha-D-glucosyltransferase / alpha-amylase: treS (QP939_49380).
  Maltodextrin <=> Maltose. Maltodextrin + H2O <=> Maltose (R11262, EC 3.2.1.1). Catalysed by maltose alpha-D-glucosyltransferase / alpha-amylase: treS.
  Maltose <=> D-Glucose. Maltose + H2O <=> 2 D-Glucose (R00028, EC 3.2.1.20). Catalysed by alpha-glucosidase: QP939_43355.
  Maltose <=> alpha,alpha-Trehalose (R01557, EC 5.4.99.16). Catalysed by maltose alpha-D-glucosyltransferase / alpha-amylase: treS.
  Maltose <=> D-Glucose. Amylose + n D-Glucose <=> n Maltose (R05196, EC 2.4.1.25). Catalysed by 4-alpha-glucanotransferase: malQ.
  Naringenin <=> Naringenin 7-O-beta-D-glucoside. Naringenin 7-O-beta-D-glucoside + H2O <=> Naringenin + beta-D-Glucose (R13081, EC 3.2.1.21). Catalysed by beta-glucosidase: QP939_25035; beta-glucosidase: QP939_19100, QP939_38610.
  Ectoine <=> 5-Hydroxyectoine. Ectoine + 2-Oxoglutarate + Oxygen <=> 5-Hydroxyectoine + Succinate + CO2 (R08050, EC 1.14.11.55). Catalysed by ectoine hydroxylase: thpD (QP939_17920).
  (S)-4-Hydroxymandelonitrile <=> Dhurrin. Dhurrin + H2O <=> (S)-4-Hydroxymandelonitrile + beta-D-Glucose (R10035, EC 3.2.1.21). Catalysed by beta-glucosidase: QP939_25035; beta-glucosidase: QP939_19100, QP939_38610.
  Sphinganine 1-phosphate <=> Ethanolamine phosphate. Sphinganine 1-phosphate <=> Ethanolamine phosphate + Hexadecanal (R02464, EC 4.1.2.27). Catalysed by sphinganine-1-phosphate aldolase: QP939_38860.
  Reduced FMN <=> Dimethylbenzimidazole. Reduced FMN + Oxygen <=> Dimethylbenzimidazole + D-Erythrose 4-phosphate + H2O (R09083, EC 1.13.11.79). Catalysed by 5,6-dimethylbenzimidazole synthase: bluB (QP939_26800).
  L-Ribulose 5-phosphate <=> L-Ribulose. ATP + L-Ribulose <=> ADP + L-Ribulose 5-phosphate (R02439, EC 2.7.1.16). Catalysed by L-ribulokinase: araB.
  dTDP-3-amino-2,3,6-trideoxy-C-methyl-D-erythro-hexopyranos-4-ulose <=> dTDP-L-4-oxovancosamine (R06628, EC 5.1.3.-). Catalysed by 5-epimerase: rfbC.
  Propanoate <=> Propanoyl-CoA. ATP + Propanoate + CoA <=> AMP + Diphosphate + Propanoyl-CoA (R00925, EC 6.2.1.1). Catalysed by acetyl-CoA synthetase: QP939_35490.
  Glycerone <=> Glycerone phosphate. Phosphoenolpyruvate + Glycerone <=> Pyruvate + Glycerone phosphate (R01012, EC 2.7.1.121). Catalysed by phosphoenolpyruvate---glycerone phosphotransferase subunit DhaK: dhaK (QP939_23910); phosphoenolpyruvate---glycerone phosphotransferase subunit DhaL: dhaL (QP939_23915); phosphoenolpyruvate---glycerone phosphotransferase subunit DhaM: dhaM (QP939_23920).
  4-Aminobutyraldehyde <=> 4-Aminobutanoate. 4-Aminobutyraldehyde + NADP+ + H2O <=> 4-Aminobutanoate + NADPH + H+ (R01986, EC 1.2.1.3). Catalysed by aldehyde dehydrogenase (NAD+): QP939_08155.
  4-Aminobutyraldehyde <=> 4-Aminobutanoate. 4-Aminobutyraldehyde + NAD+ + H2O <=> 4-Aminobutanoate + NADH + H+ (R02549, EC 1.2.1.3). Catalysed by aldehyde dehydrogenase (NAD+): QP939_08155.
  N-Methylhydantoin <=> N-Carbamoylsarcosine. ATP + N-Methylhydantoin + 2 H2O <=> ADP + Orthophosphate + N-Carbamoylsarcosine (R03187, EC 3.5.2.14). Catalysed by N-methylhydantoinase A: QP939_30340; N-methylhydantoinase B: QP939_34765.
  L-Glutamate 5-semialdehyde <=> L-Glutamate. L-Glutamate 5-semialdehyde + NAD+ + H2O <=> L-Glutamate + NADH + H+ (R00245, EC 1.2.1.88). Catalysed by 1-pyrroline-5-carboxylate dehydrogenase: pruA.
  Arabinan <=> L-Arabinose. Arabinan + H2O <=> Arabinan + L-Arabinose (R01762, EC 3.2.1.55). Catalysed by alpha-L-arabinofuranosidase: QP939_25575.
  Raffinose <=> Sucrose. Raffinose + H2O <=> D-Galactose + Sucrose (R01103, EC 3.2.1.22). Catalysed by alpha-galactosidase: QP939_01215, QP939_28160.
  Melibiose <=> D-Glucose. Melibiose + H2O <=> D-Galactose + D-Glucose (R01101, EC 3.2.1.22). Catalysed by alpha-galactosidase: QP939_01215, QP939_28160.
  D-Gal alpha 1->6D-Gal alpha 1->6D-Glucose <=> D-Galactose. D-Gal alpha 1->6D-Gal alpha 1->6D-Glucose + H2O <=> D-Galactose + Melibiose (R05549, EC 3.2.1.22). Catalysed by alpha-galactosidase: QP939_01215, QP939_28160.
  Raffinose <=> Stachyose. Stachyose + H2O <=> Raffinose + D-Galactose (R03634, EC 3.2.1.22). Catalysed by alpha-galactosidase: QP939_01215, QP939_28160.
  sn-Glycerol 3-phosphate <=> Glycerone phosphate. sn-Glycerol 3-phosphate + NAD+ <=> Glycerone phosphate + NADH + H+ (R00842, EC 1.1.1.94). Catalysed by glycerol-3-phosphate dehydrogenase (NAD(P)+): QP939_02210.
  sn-Glycerol 3-phosphate <=> Glycerone phosphate. sn-Glycerol 3-phosphate + NADP+ <=> Glycerone phosphate + NADPH + H+ (R00844, EC 1.1.1.94). Catalysed by glycerol-3-phosphate dehydrogenase (NAD(P)+): QP939_02210.
  sn-Glycerol 3-phosphate <=> Glycerol. ATP + Glycerol <=> ADP + sn-Glycerol 3-phosphate (R00847, EC 2.7.1.30). Catalysed by glycerol kinase: glpK (QP939_07940), glpK (QP939_41685), glpK (QP939_41700).
  N-Acetyl-D-glucosamine 6-phosphate <=> D-Glucosamine 6-phosphate. N-Acetyl-D-glucosamine 6-phosphate + H2O <=> D-Glucosamine 6-phosphate + Acetate (R02059, EC 3.5.1.25). Catalysed by N-acetylglucosamine-6-phosphate deacetylase: nagA (QP939_14915), nagA (QP939_33860).
  Lactosylceramide <=> Globotriaosylceramide. H2O + Globotriaosylceramide <=> D-Galactose + Lactosylceramide (R05961, EC 3.2.1.22). Catalysed by alpha-galactosidase: QP939_01215, QP939_28160.
  Globotriaosylceramide <=> Globoside. H2O + Globoside <=> N-Acetyl-D-galactosamine + Globotriaosylceramide (R05963, EC 3.2.1.52). Catalysed by hexosaminidase: QP939_44780.
  GM3 <=> GM2. GM2 + H2O <=> GM3 + N-Acetyl-D-galactosamine (R06004, EC 3.2.1.52). Catalysed by hexosaminidase: QP939_44780.
  Pectate <=> 4-(4-Deoxy-alpha-D-gluc-4-enuronosyl)-D-galacturonate. Pectate <=> 4-(4-Deoxy-alpha-D-gluc-4-enuronosyl)-D-galacturonate + Pectate (R02361, EC 4.2.2.2). Catalysed by pectate lyase: QP939_41545.
  CDP-diacylglycerol <=> Phosphatidylglycerophosphate. CDP-diacylglycerol + sn-Glycerol 3-phosphate <=> CMP + Phosphatidylglycerophosphate (R01801, EC 2.7.8.5). Catalysed by CDP-diacylglycerol---glycerol-3-phosphate 3-phosphatidyltransferase: pgsA (QP939_31150).
  D-Glucose 6-phosphate <=> D-Fructose 6-phosphate (R00771, EC 5.3.1.9). Catalysed by glucose-6-phosphate isomerase: QP939_48310.
  D-Ornithine <=> D-Arginine. D-Arginine + H2O <=> D-Ornithine + Urea (R02458, EC 3.5.3.10). Catalysed by guanidinobutyrase / D-arginase: speB (QP939_49245).
  Lactosylceramide sulfate <=> Gangliotriaosylceramide-II3 sulfate. Gangliotriaosylceramide-II3 sulfate + H2O <=> Lactosylceramide sulfate + N-Acetyl-D-galactosamine (R12963, EC 3.2.1.52). Catalysed by hexosaminidase: QP939_44780.
  Cys-Gly <=> Glycine + L-Cysteine. Cys-Gly + H2O <=> L-Cysteine + Glycine (R00899, EC 3.4.11.2). Catalysed by aminopeptidase N: pepN (QP939_05020).
  R-S-Cysteinylglycine <=> S-Substituted L-cysteine. R-S-Cysteinylglycine + H2O <=> S-Substituted L-cysteine + Glycine (R04951, EC 3.4.11.2). Catalysed by aminopeptidase N: pepN.
  Peptide <=> L-Proline. Peptide + H2O <=> L-Proline + Peptide (R00135, EC 3.4.11.5). Catalysed by proline iminopeptidase: pip (QP939_06505), pip (QP939_39100), pip (QP939_43150).
  (R)-Malate <=> Pyruvate. (R)-Malate + NAD+ <=> Pyruvate + CO2 + NADH + H+ (R00215, EC 1.1.1.83). Catalysed by tartrate dehydrogenase/decarboxylase / D-malate dehydrogenase: QP939_23275.
  4-Hydroxy-2-oxoglutarate <=> Glyoxylate. 4-Hydroxy-2-oxoglutarate <=> Pyruvate + Glyoxylate (R00470, EC 4.1.3.42). Catalysed by 2-dehydro-3-deoxyphosphogluconate aldolase / (4S)-4-hydroxy-2-oxoglutarate aldolase: QP939_15290.
  Nitrile <=> Ammonia. Nitrile + 2 H2O <=> Carboxylate + Ammonia (R00540, EC 3.5.5.1). Catalysed by nitrilase: QP939_36905.
  L-Asparagine <=> L-Aspartate. ATP + L-Aspartate + L-Glutamine + H2O <=> AMP + Diphosphate + L-Asparagine + L-Glutamate (R00578, EC 6.3.5.4). Catalysed by asparagine synthase (glutamine-hydrolysing): asnB (QP939_01355), asnB (QP939_09640), asnB (QP939_51550).
  ITP <=> IMP. ITP + H2O <=> IMP + Diphosphate (R00720, EC 3.6.1.66). Catalysed by XTP/dITP diphosphohydrolase: rdgB.
  ITP <=> IDP. ATP + IDP <=> ADP + ITP (R00722, EC 2.7.4.6). Catalysed by nucleoside-diphosphate kinase: ndk.
  D-Ribose <=> D-Ribose 5-phosphate. ATP + D-Ribose <=> ADP + D-Ribose 5-phosphate (R01051, EC 2.7.1.15). Catalysed by ribokinase: QP939_43330.
  D-Xylose <=> D-Xylulose (R01432, EC 5.3.1.5). Catalysed by xylose isomerase: xylA.
  Cob(I)alamin <=> Cobamide coenzyme. ATP + Cob(I)alamin <=> Triphosphate + Cobamide coenzyme (R01492, EC 2.5.1.17). Catalysed by cob(I)alamin adenosyltransferase: cobO.
  Imidazole-4-acetaldehyde <=> Imidazole-4-acetate. Imidazole-4-acetaldehyde + NAD+ + H2O <=> Imidazole-4-acetate + NADH + H+ (R04065, EC 1.2.1.3). Catalysed by aldehyde dehydrogenase (NAD+): QP939_08155.
  Nicotinamide D-ribonucleotide <=> NAD+. NAD+ + H2O <=> AMP + Nicotinamide D-ribonucleotide (R00103, EC 3.6.1.22). Catalysed by NAD+ diphosphatase: nudC.
  Nicotinamide D-ribonucleotide <=> NAD+. ATP + Nicotinamide D-ribonucleotide <=> Diphosphate + NAD+ (R00137, EC 2.7.7.18). Catalysed by nicotinate-nucleotide adenylyltransferase: nadD.
  L-Rhamnose <=> L-Rhamnulose (R02437, EC 5.3.1.14). Catalysed by L-rhamnose isomerase / sugar isomerase: rhaI (QP939_40915).
  Deoxyuridine <=> dUMP. ATP + Deoxyuridine <=> ADP + dUMP (R02099, EC 2.7.1.21). Catalysed by thymidine kinase: QP939_39890.
  beta-D-Fructose 6-phosphate <=> alpha-D-Glucose 6-phosphate. alpha-D-Glucose 6-phosphate <=> beta-D-Fructose 6-phosphate (R02740, EC 5.3.1.9). Catalysed by glucose-6-phosphate isomerase: QP939_48310.
  2-Deoxy-D-ribose 5-phosphate <=> D-Glyceraldehyde 3-phosphate. 2-Deoxy-D-ribose 5-phosphate <=> D-Glyceraldehyde 3-phosphate + Acetaldehyde (R01066, EC 4.1.2.4). Catalysed by deoxyribose-phosphate aldolase: deoC (QP939_08150).
  2-Deoxy-D-ribose 5-phosphate <=> Deoxyribose. 2-Deoxy-D-ribose 5-phosphate + ADP <=> Deoxyribose + ATP (R02750, EC 2.7.1.15). Catalysed by ribokinase: QP939_43330.
  3-Oxoacyl-[acyl-carrier protein] <=> (3R)-3-Hydroxyacyl-[acyl-carrier protein]. (3R)-3-Hydroxyacyl-[acyl-carrier protein] + NADP+ <=> 3-Oxoacyl-[acyl-carrier protein] + NADPH + H+ (R02767, EC 1.1.1.100). Catalysed by 3-oxoacyl-[acyl-carrier protein] reductase: QP939_20690.
  UDP-N-acetylmuramoyl-L-alanine <=> UDP-N-acetylmuramoyl-L-alanyl-D-glutamate. ATP + UDP-N-acetylmuramoyl-L-alanine + D-Glutamate <=> ADP + Orthophosphate + UDP-N-acetylmuramoyl-L-alanyl-D-glutamate (R02783, EC 6.3.2.9). Catalysed by UDP-N-acetylmuramoylalanine--D-glutamate ligase: murD (QP939_31290).
  UDP-N-acetylmuramoyl-L-alanyl-gamma-D-glutamyl-L-lysine <=> UDPMurNAc(oyl-L-Ala-D-gamma-Glu-L-Lys-D-Ala-D-Ala). ATP + UDP-N-acetylmuramoyl-L-alanyl-gamma-D-glutamyl-L-lysine + D-Alanyl-D-alanine <=> ADP + Orthophosphate + UDPMurNAc(oyl-L-Ala-D-gamma-Glu-L-Lys-D-Ala-D-Ala) (R04573, EC 6.3.2.10). Catalysed by UDP-N-acetylmuramoyl-tripeptide--D-alanyl-D-alanine ligase: murF.
  UDPMurNAc(oyl-L-Ala-D-gamma-Glu-L-Lys-D-Ala-D-Ala) <=> MurAc(oyl-L-Ala-D-gamma-Glu-L-Lys-D-Ala-D-Ala)-diphospho-undecaprenol. UDPMurNAc(oyl-L-Ala-D-gamma-Glu-L-Lys-D-Ala-D-Ala) + di-trans,poly-cis-Undecaprenyl phosphate <=> UMP + MurAc(oyl-L-Ala-D-gamma-Glu-L-Lys-D-Ala-D-Ala)-diphospho-undecaprenol (R05629, EC 2.7.8.13). Catalysed by phospho-N-acetylmuramoyl-pentapeptide-transferase: mraY.
  MurAc(oyl-L-Ala-D-gamma-Glu-L-Lys-D-Ala-D-Ala)-diphospho-undecaprenol <=> Undecaprenyl-diphospho-N-acetylmuramoyl-(N-acetylglucosamine)-L-alanyl-gamma-D-glutamyl-L-lysyl-D-alanyl-D-alanine. MurAc(oyl-L-Ala-D-gamma-Glu-L-Lys-D-Ala-D-Ala)-diphospho-undecaprenol + UDP-N-acetyl-alpha-D-glucosamine <=> Undecaprenyl-diphospho-N-acetylmuramoyl-(N-acetylglucosamine)-L-alanyl-gamma-D-glutamyl-L-lysyl-D-alanyl-D-alanine + UDP (R05662, EC 2.4.1.227). Catalysed by UDP-N-acetylglucosamine--N-acetylmuramyl-(pentapeptide) pyrophosphoryl-undecaprenol N-acetylglucosamine transferase: murG.
  Undecaprenyl-diphospho-N-acetylmuramoyl-(N-acetylglucosamine)-L-alanyl-gamma-D-glutamyl-L-lysyl-D-alanyl-D-alanine <=> Undecaprenyl-diphospho-N-acetylmuramoyl-(N-acetylglucosamine)-L-alanyl-D-isoglutaminyl-L-lysyl-D-alanyl-D-alanine. ATP + Undecaprenyl-diphospho-N-acetylmuramoyl-(N-acetylglucosamine)-L-alanyl-gamma-D-glutamyl-L-lysyl-D-alanyl-D-alanine + Ammonia <=> ADP + Orthophosphate + Undecaprenyl-diphospho-N-acetylmuramoyl-(N-acetylglucosamine)-L-alanyl-D-isoglutaminyl-L-lysyl-D-alanyl-D-alanine (R05030, EC 6.3.5.13). Catalysed by lipid II isoglutaminyl synthase (glutamine-hydrolysing): QP939_17705.
  XTP <=> Xanthosine 5'-phosphate. XTP + H2O <=> Xanthosine 5'-phosphate + Diphosphate (R02720, EC 3.6.1.66). Catalysed by XTP/dITP diphosphohydrolase: rdgB.
  Pantetheine <=> Pantetheine 4'-phosphate. ATP + Pantetheine <=> ADP + Pantetheine 4'-phosphate (R02971, EC 2.7.1.33). Catalysed by type I pantothenate kinase: coaA.
  UDP-N-acetylmuramoyl-L-alanine <=> UDP-N-acetylmuramate. ATP + UDP-N-acetylmuramate + L-Alanine <=> ADP + Orthophosphate + UDP-N-acetylmuramoyl-L-alanine (R03193, EC 6.3.2.8). Catalysed by UDP-N-acetylmuramate--alanine ligase: murC (QP939_31305).
  4-Trimethylammoniobutanal <=> 4-Trimethylammoniobutanoate. 4-Trimethylammoniobutanal + NAD+ + H2O <=> 4-Trimethylammoniobutanoate + NADH + H+ (R03283, EC 1.2.1.3). Catalysed by aldehyde dehydrogenase (NAD+): QP939_08155.
  2-Carboxy-2,5-dihydro-5-oxofuran-2-acetate <=> 3-Carboxy-cis,cis-muconate (R03307, EC 5.5.1.2). Catalysed by 3-carboxy-cis,cis-muconate cycloisomerase: pcaB (QP939_21010).
  3-Carboxy-cis,cis-muconate <=> 3,4-Dihydroxybenzoate. 3,4-Dihydroxybenzoate + Oxygen <=> 3-Carboxy-cis,cis-muconate (R01631, EC 1.13.11.3). Catalysed by protocatechuate 3,4-dioxygenase, alpha subunit: pcaG (QP939_01535), pcaG (QP939_21015); protocatechuate 3,4-dioxygenase, beta subunit: pcaH (QP939_01540), pcaH (QP939_21020).
  2-Carboxy-2,5-dihydro-5-oxofuran-2-acetate <=> 2-Oxo-2,3-dihydrofuran-5-acetate. 2-Carboxy-2,5-dihydro-5-oxofuran-2-acetate <=> 2-Oxo-2,3-dihydrofuran-5-acetate + CO2 (R03470, EC 4.1.1.44). Catalysed by 4-carboxymuconolactone decarboxylase: QP939_05925.
  Carbamate <=> Carbamoyl phosphate. ATP + Carbamate <=> ADP + Carbamoyl phosphate (R01395, EC 6.3.5.5). Catalysed by carbamoyl-phosphate synthase large subunit: carB; carbamoyl-phosphate synthase small subunit: carA.
  D-Allose 6-phosphate <=> D-Allulose 6-phosphate (R09030, EC 5.3.1.6). Catalysed by ribose 5-phosphate isomerase B: QP939_28135.
  Hydrogen selenide <=> Selenophosphoric acid. ATP + Hydrogen selenide + H2O <=> AMP + Selenophosphoric acid + Orthophosphate (R03595, EC 2.7.9.3). Catalysed by selenide, water dikinase: selD (QP939_38390).
  Selenophosphoric acid <=> L-Selenocysteinyl-tRNA(Sec). L-Seryl-tRNA(Sec) + Selenophosphoric acid <=> L-Selenocysteinyl-tRNA(Sec) + Orthophosphate (R08219, EC 2.9.1.1). Catalysed by L-seryl-tRNA(Ser) seleniumtransferase: selA (QP939_38400).
  Phylloquinone <=> Phylloquinol. Phylloquinone + NADH + H+ <=> Phylloquinol + NAD+ (R03816, EC 1.6.5.2). Catalysed by NAD(P)H dehydrogenase (quinone): wrbA.
  Glutaminyl-tRNA <=> L-Glutamyl-tRNA(Gln). Glutaminyl-tRNA + L-Glutamate + Orthophosphate + ADP <=> L-Glutamyl-tRNA(Gln) + L-Glutamine + ATP + H2O (R03905, EC 6.3.5.7). Catalysed by aspartyl-tRNA(Asn)/glutamyl-tRNA(Gln) amidotransferase subunit A: gatA (QP939_02475), QP939_47000; aspartyl-tRNA(Asn)/glutamyl-tRNA(Gln) amidotransferase subunit B: gatB (QP939_02470); aspartyl-tRNA(Asn)/glutamyl-tRNA(Gln) amidotransferase subunit C: gatC (QP939_02480).
  3-Hydroxyisovaleryl-CoA <=> 3-Methylcrotonyl-CoA. 3-Hydroxyisovaleryl-CoA <=> 3-Methylcrotonyl-CoA + H2O (R04137, EC 4.2.1.17). Catalysed by 3-hydroxyacyl-CoA dehydrogenase / enoyl-CoA hydratase / 3-hydroxybutyryl-CoA epimerase: QP939_23170.
  Globoside <=> alpha-D-Galactosyl-(1->4)-beta-D-galactosyl-(1->4)-beta-D-glucosyl-(1<->1)-ceramide. alpha-D-Galactosyl-(1->4)-beta-D-galactosyl-(1->4)-beta-D-glucosyl-(1<->1)-ceramide + N-Acetyl-D-galactosamine <=> Globoside + H2O (R04184, EC 3.2.1.52). Catalysed by hexosaminidase: QP939_44780.
  alpha-D-Galactosyl-(1->4)-beta-D-galactosyl-(1->4)-beta-D-glucosyl-(1<->1)-ceramide <=> Lactosylceramide. alpha-D-Galactosyl-(1->4)-beta-D-galactosyl-(1->4)-beta-D-glucosyl-(1<->1)-ceramide + H2O <=> D-Galactose + Lactosylceramide (R03618, EC 3.2.1.22). Catalysed by alpha-galactosidase: QP939_01215, QP939_28160.
  (2S,3S)-3-Hydroxy-2-methylbutanoyl-CoA <=> 2-Methylacetoacetyl-CoA. (2S,3S)-3-Hydroxy-2-methylbutanoyl-CoA + NAD+ <=> 2-Methylacetoacetyl-CoA + NADH + H+ (R04203, EC 1.1.1.35). Catalysed by 3-hydroxyacyl-CoA dehydrogenase / enoyl-CoA hydratase / 3-hydroxybutyryl-CoA epimerase: QP939_23170.
  (2S,3S)-3-Hydroxy-2-methylbutanoyl-CoA <=> 2-Methylbut-2-enoyl-CoA. (2S,3S)-3-Hydroxy-2-methylbutanoyl-CoA <=> 2-Methylbut-2-enoyl-CoA + H2O (R04204, EC 4.2.1.17). Catalysed by 3-hydroxyacyl-CoA dehydrogenase / enoyl-CoA hydratase / 3-hydroxybutyryl-CoA epimerase: QP939_23170.
  2-Methylbut-2-enoyl-CoA <=> (S)-2-Methylbutanoyl-CoA. (S)-2-Methylbutanoyl-CoA + Acceptor <=> 2-Methylbut-2-enoyl-CoA + Reduced acceptor (R03172, EC 1.3.8.7). Catalysed by acyl-CoA dehydrogenase: QP939_20770, QP939_23095.
  O-1-Alk-1-enyl-2-acyl-sn-glycero-3-phosphoethanolamine <=> 1-Alkenyl-2-acylglycerol. O-1-Alk-1-enyl-2-acyl-sn-glycero-3-phosphoethanolamine + H2O <=> 1-Alkenyl-2-acylglycerol + Ethanolamine phosphate (R07381, EC 3.1.4.3). Catalysed by phospholipase C: QP939_45050.
  4-Carboxy-4-hydroxy-2-oxoadipate <=> (1E)-4-Oxobut-1-ene-1,2,4-tricarboxylate. 4-Carboxy-4-hydroxy-2-oxoadipate <=> (1E)-4-Oxobut-1-ene-1,2,4-tricarboxylate + H2O (R04478, EC 4.2.1.83). Catalysed by 4-oxalmesaconate hydratase: QP939_44720.
  N-Acetyl-D-galactosaminyl-(N-acetylneuraminyl)-D-galactosyl-D-glucosylceramide <=> GM3. N-Acetyl-D-galactosaminyl-(N-acetylneuraminyl)-D-galactosyl-D-glucosylceramide + H2O <=> GM3 + N-Acetyl-D-galactosamine (R04586, EC 3.2.1.52). Catalysed by hexosaminidase: QP939_44780.
  5-Hydroxyindoleacetaldehyde <=> 5-Hydroxyindoleacetate. 5-Hydroxyindoleacetaldehyde + NAD+ + H2O <=> 5-Hydroxyindoleacetate + H+ + NADH (R04903, EC 1.2.1.3). Catalysed by aldehyde dehydrogenase (NAD+): QP939_08155.
  5-Hydroxykynurenamine <=> 5-Hydroxykynurenine. 5-Hydroxykynurenamine + CO2 <=> 5-Hydroxykynurenine (R04909, EC 4.1.1.28). Catalysed by aromatic-L-amino-acid/L-tryptophan decarboxylase: QP939_35055.
  Selenohomocysteine <=> L-Selenomethionine. Selenohomocysteine + 5-Methyltetrahydropteroyltri-L-glutamate <=> L-Selenomethionine + Tetrahydropteroyltri-L-glutamate (R09365, EC 2.1.1.13). Catalysed by 5-methyltetrahydrofolate--homocysteine methyltransferase: metH.
  GA2 <=> Lactosylceramide. GA2 + H2O <=> Lactosylceramide + N-Acetyl-D-galactosamine (R03492, EC 3.2.1.52). Catalysed by hexosaminidase: QP939_44780.
  Ethanol <=> Acetaldehyde. Ethanol + 2 Ferricytochrome c <=> 2 Ferrocytochrome c + Acetaldehyde + 2 H+ (R05198, EC 1.1.2.8). Catalysed by alcohol dehydrogenase (cytochrome c): QP939_04975.
  trans-3-Chloroacrylic acid <=> trans-3-Chloroallyl aldehyde. trans-3-Chloroallyl aldehyde + H2O <=> trans-3-Chloroacrylic acid + 2 H+ (R05237, EC 1.2.1.3). Catalysed by aldehyde dehydrogenase (NAD+): QP939_08155.
  cis-3-Chloroacrylic acid <=> cis-3-Chloroallyl aldehyde. cis-3-Chloroallyl aldehyde + H2O <=> cis-3-Chloroacrylic acid + 2 H+ (R05238, EC 1.2.1.3). Catalysed by aldehyde dehydrogenase (NAD+): QP939_08155.
  Chloroacetic acid <=> Chloroacetaldehyde. Chloroacetaldehyde + NAD+ + H2O <=> Chloroacetic acid + NADH + H+ (R05286, EC 1.2.1.3). Catalysed by aldehyde dehydrogenase (NAD+): QP939_08155.
  Chloroacetaldehyde <=> 2-Chloroethanol. 2-Chloroethanol + 2 Ferricytochrome c <=> Chloroacetaldehyde + 2 Ferrocytochrome c + 2 H+ (R05285, EC 1.1.2.8). Catalysed by alcohol dehydrogenase (cytochrome c): QP939_04975.
  Chloroacetic acid <=> Glycolate. Chloroacetic acid + H2O <=> Glycolate + Hydrochloric acid (R05287, EC 3.8.1.2). Catalysed by 2-haloacid dehalogenase: QP939_36220, QP939_40490.
  cis-2-Chloro-4-carboxymethylenebut-2-en-1,4-olide <=> 2-Chloromaleylacetate. cis-2-Chloro-4-carboxymethylenebut-2-en-1,4-olide + H2O <=> 2-Chloromaleylacetate (R05511, EC 3.1.1.45). Catalysed by carboxymethylenebutenolidase: QP939_14705, QP939_27080.
  L-Allothreonine <=> Glycine. L-Allothreonine <=> Glycine + Acetaldehyde (R06171, EC 4.1.2.48). Catalysed by threonine aldolase: QP939_15235.
  (R,R)-Tartaric acid <=> 2-Hydroxy-3-oxosuccinate. (R,R)-Tartaric acid + NAD+ <=> 2-Hydroxy-3-oxosuccinate + NADH + H+ (R06180, EC 1.1.1.93). Catalysed by tartrate dehydrogenase/decarboxylase / D-malate dehydrogenase: QP939_23275.
  2-Fluorobenzoate <=> 2-Fluorocyclohexadiene-cis,cis-1,2-diol-1-carboxylate. 2-Fluorobenzoate + NADH + H+ + Oxygen <=> 2-Fluorocyclohexadiene-cis,cis-1,2-diol-1-carboxylate + NAD+ (R08100, EC 1.14.12.10). Catalysed by benzoate/toluate 1,2-dioxygenase subunit alpha: benA; benzoate/toluate 1,2-dioxygenase subunit beta: benB; benzoate/toluate 1,2-dioxygenase reductase component: benC.
  3-Fluorobenzoate <=> 5-Fluorocyclohexadiene-cis,cis-1,2-diol-1-carboxylate. 3-Fluorobenzoate + NADH + H+ + Oxygen <=> 5-Fluorocyclohexadiene-cis,cis-1,2-diol-1-carboxylate + NAD+ (R08109, EC 1.14.12.10). Catalysed by benzoate/toluate 1,2-dioxygenase subunit alpha: benA; benzoate/toluate 1,2-dioxygenase subunit beta: benB; benzoate/toluate 1,2-dioxygenase reductase component: benC.
  4-Fluorocatechol <=> 3-Fluoro-cis,cis-muconate. 4-Fluorocatechol + Oxygen <=> 3-Fluoro-cis,cis-muconate (R08115, EC 1.13.11.1). Catalysed by catechol 1,2-dioxygenase: catA.
  4-Fluoromuconolactone <=> 2-Maleylacetate. 4-Fluoromuconolactone + H2O <=> 2-Maleylacetate + Hydrofluoric acid (R08121, EC 3.1.1.45). Catalysed by carboxymethylenebutenolidase: QP939_14705, QP939_27080.
  4-Fluorobenzoate <=> 4-Fluorocyclohexadiene-cis,cis-1,2-diol-1-carboxylate. 4-Fluorobenzoate + NADH + H+ + Oxygen <=> 4-Fluorocyclohexadiene-cis,cis-1,2-diol-1-carboxylate + NAD+ (R08110, EC 1.14.12.10). Catalysed by benzoate/toluate 1,2-dioxygenase subunit alpha: benA; benzoate/toluate 1,2-dioxygenase subunit beta: benB; benzoate/toluate 1,2-dioxygenase reductase component: benC.
  1D-chiro-Inositol <=> 1-Keto-D-chiro-inositol. 1D-chiro-Inositol + NAD+ <=> 1-Keto-D-chiro-inositol + NADH + H+ (R09951, EC 1.1.1.369). Catalysed by myo-inositol 2-dehydrogenase / D-chiro-inositol 1-dehydrogenase: QP939_01380.
  Linamarin <=> Acetone cyanohydrin. Linamarin + H2O <=> Acetone cyanohydrin + beta-D-Glucose (R10040, EC 3.2.1.21). Catalysed by beta-glucosidase: QP939_25035; beta-glucosidase: QP939_19100, QP939_38610.
  Propane <=> Propan-2-ol. Propane + NADH + H+ + Oxygen <=> Propan-2-ol + NAD+ + H2O (R10702, EC 1.14.13.227). Catalysed by propane monooxygenase reductase component: QP939_36730, QP939_46580.
  Propan-2-ol <=> Acetone. Propan-2-ol + NAD+ <=> Acetone + NADH + H+ (R10703, EC 1.1.1.-). Catalysed by alcohol dehydrogenase: QP939_34380.
  Daidzin <=> Daidzein. Daidzin + H2O <=> Daidzein + beta-D-Glucose (R13051, EC 3.2.1.21). Catalysed by beta-glucosidase: QP939_25035; beta-glucosidase: QP939_19100, QP939_38610.

[Other genes on the map]
  atpB (QP939_23715): F-type H+-transporting ATPase subunit a [K02108]
  atpA (QP939_23735): F-type H+/Na+-transporting ATPase subunit alpha [K02111; EC 7.1.2.2, 7.2.2.1]
  QP939_23750: F0F1 ATP synthase subunit epsilon [K02114]
  ctaD (QP939_24000): cytochrome c oxidase subunit I [K02274; EC 7.1.1.9]
  ctaD (QP939_34710): cytochrome c oxidase subunit I [K02274; EC 7.1.1.9]
  ctaD (QP939_37840): cytochrome c oxidase subunit I [K02274; EC 7.1.1.9]
  ctaD (QP939_47135): cytochrome c oxidase subunit I [K02274; EC 7.1.1.9]
  QP939_51500: ubiquinol-cytochrome c reductase iron-sulfur subunit [K03890; EC 7.1.1.8]
  QP939_13365: penicillin-binding transpeptidase domain-containing protein [K05364]
  QP939_27715: DUF1702 family protein [K21160]

This pathway is Metabolic pathways - Amycolatopsis nalaikhensis.
KEGG pathway anw01100

[Modules complete in this genome]
  Valine/isoleucine biosynthesis, pyruvate => valine / 2-oxobutanoate => isoleucine (M00019)
  Serine biosynthesis, glycerate-3P => serine (M00020)
  C10-C20 isoprenoid biosynthesis, bacteria (M00364)
  C10-C20 isoprenoid biosynthesis, archaea (M00365)
  De novo purine biosynthesis, PRPP + glutamine => IMP (M00048)
  Polyamine biosynthesis, arginine => ornithine => putrescine (M00134)
  Ectoine biosynthesis, aspartate => ectoine (M00033)
  Formaldehyde assimilation, ribulose monophosphate pathway (M00345)
  NADH:quinone oxidoreductase, prokaryotes (M00144)
  Succinate dehydrogenase, prokaryotes (M00149)
  Citrate cycle, first carbon oxidation, oxaloacetate => 2-oxoglutarate (M00010)
  Glycolysis, core module involving three-carbon compounds (M00002)
  Gluconeogenesis, oxaloacetate => fructose-6P (M00003)
  Pentose phosphate pathway, oxidative phase, glucose-6P => ribulose-5P (M00006)
  Glycolysis (Embden-Meyerhof pathway), glucose => pyruvate (M00001)
  Pantothenate biosynthesis, valine/L-aspartate => pantothenate (M00119)
  Pentose phosphate pathway, non-oxidative phase, fructose-6P => ribose-5P (M00007)
  Entner-Doudoroff pathway, glucose-6P => glyceraldehyde-3P + pyruvate (M00008)
  Proline biosynthesis, glutamate => proline (M00015)
  Lysine biosynthesis, succinyl-DAP pathway, aspartate => lysine (M00016)
  Coenzyme A biosynthesis, pantothenate => CoA (M00120)
  Heme biosynthesis, plants and bacteria, glutamate => heme (M00121)
  Cobalamin biosynthesis, cobyrinate a,c-diamide => cobalamin (M00122)
  Biotin biosynthesis, pimeloyl-ACP/CoA => biotin (M00123)
  C5 isoprenoid biosynthesis, non-mevalonate pathway (M00096)
  Assimilatory sulfate reduction, sulfate => H2S (M00176)
  Trans-cinnamate degradation, trans-cinnamate => acetyl-CoA (M00545)
  Purine degradation, xanthine => urea (M00546)
  Cytochrome bc1 complex respiratory unit (M00151)
  Cytochrome c oxidase, prokaryotes (M00155)
  Betaine biosynthesis, choline => betaine (M00555)
  Galactose degradation, Leloir pathway, galactose => alpha-D-glucose-1P (M00632)
  UDP-Gal biosynthesis, Gal => UDP-Gal (M00554)
  Dissimilatory nitrate reduction, nitrate => ammonia (M00530)
  Catechol ortho-cleavage, catechol => 3-oxoadipate (M00568)
  Isoleucine biosynthesis, threonine => 2-oxobutanoate => isoleucine (M00570)
  Leucine biosynthesis, 2-oxoisovalerate => 2-oxoisocaproate (M00432)
  beta-Oxidation (M00087)
  Phosphatidylethanolamine (PE) biosynthesis, PA => PS => PE (M00093)
  dTDP-L-Rha biosynthesis, Glc-1P => dTDP-L-Rha (M00793)
  Lipoic acid biosynthesis, plants and bacteria, octanoyl-ACP => dihydrolipoyl-E2/H (M00881)
  Pyrimidine deoxyribonucleotide biosynthesis, UDP => dTTP (M00938)
  Proline metabolism (M00972)
  UDP-GlcNAc biosynthesis, prokaryotes, Fru-6P => UDP-GlcNAc (M00909)
  Pyridoxal phosphate biosynthesis, R5P + glyceraldehyde-3P + glutamine => pyridoxal-P (M00916)
  UDP-MurNAc biosynthesis, Fru-6P => UDP-MurNAc (M00995)
  Ornithine-ammonia cycle (M00978)
  GDP-Man biosynthesis, Fru-6P => GDP-Man (M01000)
